Path2Models BMID000000141764: Ascorbate and aldarate metabolism
Organism: Pelobacter carbinolicus (strain DSM 2380 / Gra Bd 1)
3 reactions and 3 genes.
The model assigns no subsystems; reactions are grouped by the KEGG pathway of their KEGG reaction, so a group may be only a fragment of its pathway. Arrows are two-way because the pipeline did not curate directions.

1. 2,5-dioxopentanoate:NADP+ 5-oxidoreductase, EC 1.2.1.-, 1.2.1.26, 1.2.1.3
   H2O + NADP(+) + 2,5-dioxopentanoate ⇌ 2 H(+) + 2-oxoglutarate + NADPH  (intracellular)
   Genes: Pcar_1496
   KEGG R00264

2. UDP-glucose:NAD+ 6-oxidoreductase, EC 1.1.1.22
   H2O + UDP-D-glucose(2-) + 2 NAD(+) ⇌ 3 H(+) + 2 NADH(2-) + UDP-alpha-D-glucuronate(3-)  (intracellular)
   Genes: Pcar_1466 or Pcar_1806
   KEGG R00286

3. D-Glucuronolactone:NAD+ oxidoreductase, EC 1.2.1.3
   3 H(+) + NADH(2-) + D-glucarate ⇌ D-glucurono-6,3-lactone + 2 H2O + NAD(+)  (intracellular)
   Genes: Pcar_1496
   KEGG R02957

Genes: Pcar_1466, Pcar_1806, Pcar_1496